Path2Models BMID000000141284: Fatty acid degradation
Organism: Dehalococcoides sp. (strain BAV1)
2 reactions and 3 genes.
The model assigns no subsystems; reactions are grouped by the KEGG pathway of their KEGG reaction, so a group may be only a fragment of its pathway. Arrows are two-way because the pipeline did not curate directions.

- diphosphate(3-) + AMP + palmitoyl-CoA ⇌ palmitate + CoA + ATP in the intracellular. Palmitate:CoA ligase (AMP-forming) (EC 6.2.1.12, 6.2.1.3), encoded by DehaBAV1_0830 or DehaBAV1_0916.
- H(+) + NADH(2-) + aldehyde ⇌ NAD(+) + a primary alcohol in the intracellular. primary_alcohol:NAD+ oxidoreductase (EC 1.1.1.1, 1.1.1.71), encoded by MetaCyc_GH6D_250_MONOMER.